One subsystem of SGB_021 (petemeng/metagenomics-best-practices), a genome-scale metabolic model of an organism or community that the file does not name: 28 reactions and 7 genes.

reaction | equation | compartment | EC | gene rule | PMID
phosphate:oxaloacetate carboxy-lyase (adding phosphate;phosphoenolpyruvate-forming) | H2O + CO2 + Phosphoenolpyruvate => Phosphate + H+ + Oxaloacetate | cytosol | 4.1.1.31 | SGB_021__k141_40370_5 | -
acetyl-CoA:oxaloacetate C-acetyltransferase (thioester-hydrolysing) | H2O + Acetyl-CoA + Oxaloacetate => H+ + CoA + Citrate | cytosol | 2.3.3.3, 2.3.3.16, 2.3.3.1 | SGB_021__k141_18488_8 | -
citrate hydroxymutase | Citrate <=> Isocitrate | cytosol | 4.2.1.3 | SGB_021__k141_41845_8 | -
Isocitrate:NADP+ oxidoreductase (decarboxylating) | NADP + Isocitrate => CO2 + NADPH + 2-Oxoglutarate | cytosol | 1.1.1.42 | SGB_021__k141_10044_2 | -
Isocitrate:NADP+ oxidoreductase (decarboxylating) | NADP + Isocitrate <=> H+ + NADPH + Oxalosuccinate | cytosol | 1.1.1.42 | SGB_021__k141_10044_2 | -
oxalosuccinate carboxy-lyase (2-oxoglutarate-forming) | H+ + Oxalosuccinate => CO2 + 2-Oxoglutarate | cytosol | 1.1.1.42 | SGB_021__k141_10044_2 | -
Isocitrate:NADP+ oxidoreductase | NADP + D-threo-Isocitric acid <=> H+ + NADPH + Oxalosuccinate | cytosol | 1.1.1.42 | SGB_021__k141_10044_2 | -
Isocitrate:NADP+ oxidoreductase | NADP + D-erythro-Isocitric acid <=> H+ + NADPH + Oxalosuccinate | cytosol | 1.1.1.42 | SGB_021__k141_10044_2 | -
isocitrate hydro-lyase (cis-aconitate-forming) | Isocitrate <=> H2O + cis-Aconitate | cytosol | 4.2.1.3 | SGB_021__k141_41845_8 | -
citrate hydro-lyase (cis-aconitate-forming) | Citrate <=> H2O + cis-Aconitate | cytosol | 4.2.1.3 | SGB_021__k141_41845_8 | -
isocitrate hydro-lyase (cis-aconitate-forming) | D-threo-Isocitric acid <=> H2O + cis-Aconitate | cytosol | 4.2.1.3 | SGB_021__k141_41845_8 | -
isocitrate hydro-lyase (cis-aconitate-forming) | D-erythro-Isocitric acid <=> H2O + cis-Aconitate | cytosol | 4.2.1.3 | SGB_021__k141_41845_8 | -
citrate hydroxymutase | Citrate <=> D-threo-Isocitric acid | cytosol | 4.2.1.3 | SGB_021__k141_41845_8 | -
Isocitrate:NADP+ oxidoreductase (decarboxylating) | NADP + D-threo-Isocitric acid => CO2 + NADPH + 2-Oxoglutarate | cytosol | 1.1.1.42 | SGB_021__k141_10044_2 | -
citrate hydroxymutase | Citrate <=> D-erythro-Isocitric acid | cytosol | 4.2.1.3 | SGB_021__k141_41845_8 | -
Isocitrate:NADP+ oxidoreductase (decarboxylating) | NADP + D-erythro-Isocitric acid => CO2 + NADPH + 2-Oxoglutarate | cytosol | 1.1.1.42 | SGB_021__k141_10044_2 | -
(S)-Malate:oxygen oxidoreductase | O2 + L-Malate => H2O2 + Oxaloacetate | cytosol | 1.1.5.4 | - | -
(S)-malate hydro-lyase (fumarate-forming) | L-Malate <=> H2O + Fumarate | cytosol | 4.2.1.2 | SGB_021__k141_57698_2 | -
fumarate reductase | Fumarate + Menaquinol 8 => Succinate + Menaquinone 8 | cytosol | 1.3.5.1 | SGB_021__k141_20108_21 or SGB_021__k141_33368_2 | -
fumarate reductase complex (i.e. FRD, involved in anaerobic respiration, repressed in aerobic respiration) | Succinate + Ubiquinone-8 => Fumarate + Ubiquinol-8 | cytosol | 1.3.5.1 | SGB_021__k141_20108_21 or SGB_021__k141_33368_2 | -
fumarate reductase | Fumarate + 2-Demethylmenaquinol 8 => Succinate + 2-Demethylmenaquinone 8 | cytosol | 1.3.5.1 | SGB_021__k141_20108_21 or SGB_021__k141_33368_2 | -
Succinic dehydrogenase | Succinate + Ubiquinone-6 => Fumarate + Ubiquinol-6 | cytosol | 1.3.5.1 | SGB_021__k141_20108_21 or SGB_021__k141_33368_2 | -
fumarate reductase | Fumarate + Menaquinol6 => Succinate + Menaquinone6 | cytosol | 1.3.5.1 | SGB_021__k141_20108_21 or SGB_021__k141_33368_2 | -
succinate dehydrogenase (menaquinol 7:0 proton) | Fumarate [cytosol] + mql7 [extracellular space] <=> Succinate [cytosol] + Menaquinone 7 [extracellular space] | several | 1.3.5.1 | SGB_021__k141_20108_21 or SGB_021__k141_33368_2 | -
MDH4 | L-Malate + Menaquinone6 => Oxaloacetate + Menaquinol6 | cytosol | 1.1.5.4 | - | -
succinate dehydrogenase (methylmenaquinol 7: 0proton) | Fumarate [cytosol] + methymenaquinol 7 [extracellular space] => Succinate [cytosol] + methylmenaquinone 7 [extracellular space] | several | 1.3.5.1 | SGB_021__k141_20108_21 or SGB_021__k141_33368_2 | -
Malate dehydrogenase (menaquinone 8 as acceptor) | L-Malate + Menaquinone 8 => Oxaloacetate + Menaquinol 8 | cytosol | 1.1.5.4 | - | -
FAD-dependent malate dehydrogenase | L-Malate + Ubiquinone-8 => Oxaloacetate + Ubiquinol-8 | cytosol | 1.1.5.4 | - | -

Genes: SGB_021__k141_10044_2, SGB_021__k141_40370_5, SGB_021__k141_18488_8, SGB_021__k141_57698_2, SGB_021__k141_41845_8, SGB_021__k141_20108_21, SGB_021__k141_33368_2

Subsystem: partial TCA cycle (obligate autotrophs)